# Glucagon signaling pathway (SMP0728339)

Organism: Homo sapiens
Category: Signaling

## Description
Glucagon is a peptide notable for its action in glucose homeostasis. It is secreted in response to a multitude of different signals, predominantly in low glucose concentration. It is also known to secrete in response to free fatty acids and stress. In hypoglycemic conditions, the secretion of glucagon increases to create increased hepatic glucose production. Glucagon binds the transmembrane receptor on the plasma membrane of the cell to generate the conformational change that initiates the Gas coupled proteins.

## References
PMID 31284506, PMID 22969729, PMID 7021445, PMID 23219802, PMID 3839598, PMID 14702039, PMID 2901414, PMID 12554744, PMID 12626323, PMID 11423534, PMID 11932268, PMID 12609998, PMID 2342480, PMID 17974005, PMID 25061177, PMID 9598317, PMID 12213893, PMID 3426618